Model Exported from COBRA Toolbox (VorholtLab/PhyllosphereDynamics): Lysine metabolism
Organism: an organism or community that the file does not name
20 reactions and 24 genes.

1. PPD2CSPp spontaneous cyclization reaction (AOXHEXCYCL)
   6-Amino-2-oxohexanoate -> Delta1-Piperideine-2-carboxylate + H_2O  (cytosol)

2. L PipecolateNADP 2 oxidoreductase (1PPDCRc), EC 1.5.1.1, 1.5.1.21, 1.5.1.25
   Delta1-Piperideine-2-carboxylate + H+ + NADPH -> L-pipecolic acid; piperidine-2-carboxylic acid + NADP+  (cytosol)
   Genes: WP_062443100.1

3. L Pipecolateoxygen 1 6 oxidoreductase (LPCOXc), EC 1.5.3.7
   L-pipecolic acid; piperidine-2-carboxylic acid + O_2 -> Hydrogen peroxide + H+ + 2,3,4,5-Tetrahydropyridine-2-carboxylate  (cytosol)
   Genes: WP_062444261.1

4. L-aminoadipate-semialdehyde dehydrogenase (NADH) (AASAD3), EC 1.2.1.31
   L 2 Aminoadipate 6 semialdehyde + H_2O + NAD+ -> L 2 Aminoadipate + 2 H+ + NADH  (cytosol)
   Genes: WP_062439128.1

5. 2 aminoadipate transaminase (AATA), EC 2.6.1.39
   2 Oxoadipate + L-Glutamate <-> L 2 Aminoadipate + 2-Oxoglutarate  (cytosol)
   Genes: WP_062441490.1 or WP_062443227.1

6. E N-acetyl-L,L-diaminopimelate aminotransferase (ADAPAT), EC 2.6.1.-
   L-Glutamate + N-Acetyl-L-2-amino-6-oxopimelate <-> 2-Oxoglutarate + N6-Acetyl-LL-2,6-diaminoheptanedioate  (cytosol)
   Genes: WP_062445549.1

7. 5-aminopentanoate:2-oxoglutarate aminotransferase (APTNAT), EC 2.6.1.48
   5-Aminopentanoate + 2-Oxoglutarate <-> L-Glutamate + 5-Oxopentanoate  (cytosol)

8. Succinyldiaminopimelate transaminase (SDPTA), EC 2.6.1.17
   2-Oxoglutarate + N-Succinyl-LL-2,6-diaminoheptanedioate <-> L-Glutamate + N-Succinyl-2-L-amino-6-oxoheptanedioate  (cytosol)
   Genes: WP_062445549.1

9. Glutarate-semialdehyde:NAD+ oxidoreductase (OXPTNDH), EC 1.2.1.20
   H_2O + NAD+ + 5-Oxopentanoate <-> Glutarate + 2 H+ + NADH  (cytosol)
   Genes: WP_062440471.1 or WP_062443760.1

10. Glutaryl-CoA synthetase (GLCOAS), EC 6.2.1.6
   ATP + CoA + Glutarate -> ADP + Glutaryl-CoA mitochondria + Phosphate  (cytosol)
   Genes: WP_062444355.1

11. N-acetyl-L,L-diaminopimelate deacetylase (DAPDA), EC 3.5.1.47
   H_2O + N6-Acetyl-LL-2,6-diaminoheptanedioate <-> LL-2,6-Diaminoheptanedioate + Acetate  (cytosol)
   Genes: WP_062444294.1

12. Diaminopimelate epimerase (DAPE), EC 5.1.1.7
   LL-2,6-Diaminoheptanedioate <-> Meso-2,6-Diaminoheptanedioate  (cytosol)
   Genes: WP_062444416.1

13. Diaminopimelate decarboxylase (DAPDC), EC 4.1.1.20
   Meso-2,6-Diaminoheptanedioate + H+ -> CO_2 + L-Lysine  (cytosol)
   Genes: WP_062444885.1

14. Lysine decarboxylase (LYSDC), EC 4.1.1.18
   H+ + L-Lysine -> 1,5-Diaminopentane + CO_2  (cytosol)
   Genes: WP_082447482.1

15. Succinyl-diaminopimelate desuccinylase (SDPDS), EC 3.5.1.18
   H_2O + N-Succinyl-LL-2,6-diaminoheptanedioate -> LL-2,6-Diaminoheptanedioate + Succinate  (cytosol)
   Genes: WP_062442957.1

16. Tetrahydrodipicolinate succinylase (THDPS), EC 2.3.1.117
   H_2O + Succinyl-CoA + 2,3,4,5-Tetrahydrodipicolinate -> CoA + N-Succinyl-2-L-amino-6-oxoheptanedioate  (cytosol)
   Genes: WP_062442954.1

17. Dihydrodipicolinate synthase (DHDPS)
   L-Aspartate 4-semialdehyde + Pyruvate -> 2,3-Dihydrodipicolinate + 2 H_2O + H+  (cytosol)
   Genes: WP_062438141.1 or WP_062438329.1 or WP_062438982.1 or WP_062442722.1 or WP_062444162.1 or WP_062444991.1 or WP_062445675.1

18. Dihydrodipicolinate reductase (NADH) reversible (DHDPRx_r), EC 1.3.1.26
   2,3-Dihydrodipicolinate + H+ + NADH -> NAD+ + 2,3,4,5-Tetrahydrodipicolinate  (cytosol)
   Genes: WP_062443097.1

19. Dihydrodipicolinate reductase (NADPH) (DHDPRy), EC 1.3.1.26
   2,3-Dihydrodipicolinate + H+ + NADPH -> NADP+ + 2,3,4,5-Tetrahydrodipicolinate  (cytosol)
   Genes: WP_062443097.1

20. ODH2E
   2 Oxoadipate + CoA + NAD+ -> CO_2 + Glutaryl-CoA mitochondria + NADH  (cytosol)
   Genes: WP_062424961.1